1262869.0 (lanl/friendlyNets): Transport
Organism: Dialister sp. CAG:357
81 reactions and 64 genes.
The model file names no subsystems; reactions are grouped by the subsystem or pathway that their identifiers have in BiGG, VMH, KEGG or MetaCyc, so a group may be only a fragment of its pathway.

reaction | equation | compartment | EC | gene rule | PMID
Transport of dicarboxylates, extracellular | H+ [extracellular space] + Fumarate [extracellular space] <-> Fumarate [cytosol] + H+ [cytosol] | several | 2.A.56.-.- | CDD81340.1 or CDD81079.1 | -
Transport of succinate, extracellular | Succinate [extracellular space] + H+ [extracellular space] <-> Succinate [cytosol] + H+ [cytosol] | several | 2.A.56.-.- | CDD81340.1 or CDD81079.1 | -
Succintate transport via proton symport (3 H) | Succinate [extracellular space] + 3 H+ [extracellular space] <-> Succinate [cytosol] + 3 H+ [cytosol] | several | - | CDD81079.1 | -
L-methionine R-oxide transport via ABC system | L-methionine R-oxide [extracellular space] + H2O [cytosol] + ATP [cytosol] -> L-methionine R-oxide [cytosol] + ADP [cytosol] + Phosphate [cytosol] + H+ [cytosol] | several | - | CDD78864.1 and (CDD78547.1 or CDD78862.1 or CDD79475.1) | -
Lead (Pb+2) ABC transporter | Pb [cytosol] + H2O [cytosol] + ATP [cytosol] -> Pb [extracellular space] + ADP [cytosol] + Phosphate [cytosol] + H+ [cytosol] | several | - | CDD81363.1 or CDD79088.1 | -
phosphate ABC transporter permease protein | PPi [cytosol] + H+ [cytosol] -> PPi [extracellular space] + H+ [extracellular space] | several | - | CDD79222.1 | -
Transport of putrescine, extracellular | Putrescine [extracellular space] + H+ [extracellular space] -> H+ [cytosol] + Putrescine [cytosol] | several | - | CDD79838.1 or CDD80102.1 | -
putrescine/ornithine antiporter (periplasm) | Ornithine [cytosol] + Putrescine [extracellular space] <-> Ornithine [extracellular space] + Putrescine [cytosol] | several | - | CDD79838.1 or CDD80102.1 | -
salicin transport via PEP:Pyr PTS | Phosphoenolpyruvate [cytosol] + Salicin [extracellular space] <-> Salicin-6P [cytosol] + Pyruvate [cytosol] | several | - | CDD79011.1 | -
D-glucosamine transport via PEP:Pyr PTS | GLUM [extracellular space] + Phosphoenolpyruvate [cytosol] <-> D-Glucosamine phosphate [cytosol] + Pyruvate [cytosol] | several | - | CDD79011.1 | -
D-fructose transport via PEP:Pyr PTS | D-Fructose [extracellular space] + Phosphoenolpyruvate [cytosol] <-> D-fructose-1-phosphate [cytosol] + Pyruvate [cytosol] | several | - | CDD79011.1 | -
mannitol transport via PEP:Pyr PTS | D-Mannitol [extracellular space] + Phosphoenolpyruvate [cytosol] <-> D-mannitol-1-phosphate [cytosol] + Pyruvate [cytosol] | several | - | CDD79011.1 | -
maltose transport via PEP:Pyr PTS | Maltose [extracellular space] + Phosphoenolpyruvate [cytosol] <-> maltose-6-phosphate [cytosol] + Pyruvate [cytosol] | several | - | CDD79011.1 | -
sucrose transport via PEP:Pyr PTS | Sucrose [extracellular space] + Phosphoenolpyruvate [cytosol] <-> 6-Phosphosucrose [cytosol] + Pyruvate [cytosol] | several | - | CDD79011.1 | -
Galactitol transport via PEP:Pyr PTS | Dulcose [extracellular space] + Phosphoenolpyruvate [cytosol] <-> Galactitol 1-phosphate [cytosol] + Pyruvate [cytosol] | several | - | CDD79011.1 | -
N-Acetyl-D-glucosamine transport via PEP:Pyr PTS | N-Acetyl-D-glucosamine [extracellular space] + Phosphoenolpyruvate [cytosol] <-> N-Acetyl-D-glucosamine 6-phosphate [cytosol] + Pyruvate [cytosol] | several | - | CDD79011.1 | -
arbutin transport via PEP:Pyr PTS | Ursin [extracellular space] + Phosphoenolpyruvate [cytosol] <-> Arbutin-6P [cytosol] + Pyruvate [cytosol] | several | - | CDD79011.1 | -
D-sorbitol transport via PEP:Pyr PTS (periplasm) | Sorbitol [extracellular space] + Phosphoenolpyruvate [cytosol] <-> Sorbitol 6-phosphate [cytosol] + Pyruvate [cytosol] | several | - | CDD79011.1 | -
D-mannose transport via PEP:Pyr PTS | D-Mannose [extracellular space] + Phosphoenolpyruvate [cytosol] <-> D-mannose-6-phosphate [cytosol] + Pyruvate [cytosol] | several | - | CDD79011.1 | -
D-glucose transport via PEP:Pyr PTS | D-Glucose [extracellular space] + Phosphoenolpyruvate [cytosol] <-> D-glucose-6-phosphate [cytosol] + Pyruvate [cytosol] | several | - | CDD79011.1 | -
trehalose transport via PEP:Pyr PTS | TRHL [extracellular space] + Phosphoenolpyruvate [cytosol] <-> Trehalose 6-phosphate [cytosol] + Pyruvate [cytosol] | several | - | CDD79011.1 | -
Na+/Proline-L symporter | L-Proline [extracellular space] + Na+ [extracellular space] <-> L-Proline [cytosol] + Na+ [cytosol] | several | - | CDD78859.1 | -
Cadmium-translocating P-type ATPase | Cd2+ [cytosol] + H2O [cytosol] + ATP [cytosol] -> Cd2+ [extracellular space] + ADP [cytosol] + Phosphate [cytosol] + H+ [cytosol] | several | 3.6.3.3, 3.6.3.46, 3.A.3.-.- | CDD81363.1 or CDD79088.1 | -
Cob(1)alamin transport via ABC system (periplasm) | Cbl [extracellular space] + H2O [cytosol] + ATP [cytosol] -> Cbl [cytosol] + ADP [cytosol] + Phosphate [cytosol] + H+ [cytosol] | several | 3.6.3.33 | CDD81252.1 or CDD79891.1 or CDD79704.1 | -
Na+/glutamate symport | L-Glutamate [extracellular space] + Na+ [extracellular space] <-> L-Glutamate [cytosol] + Na+ [cytosol] | several | - | CDD81405.1 or CDD80548.1 or CDD78974.1 | -
GLUt2 | L-Glutamate [extracellular space] + H+ [extracellular space] <-> L-Glutamate [cytosol] + H+ [cytosol] | several | - | CDD81405.1 or CDD80548.1 | -
nonpolar-amino-acid-transporting ATPase | L-Leucine [extracellular space] + H2O [cytosol] + ATP [cytosol] -> L-Leucine [cytosol] + ADP [cytosol] + Phosphate [cytosol] + H+ [cytosol] | several | 3.6.3.22 | CDD79059.1 or CDD80050.1 or CDD79056.1 or CDD79058.1 or CDD79057.1 | -
chromate transport out via proton antiport | chromate [cytosol] + H+ [extracellular space] <-> chromate [extracellular space] + H+ [cytosol] | several | 2.A.51.-.- | CDD81408.1 or CDD81409.1 | -
oligopeptide-transporting ATPase | Cys-Gly [extracellular space] + H2O [cytosol] + ATP [cytosol] -> Cys-Gly [cytosol] + ADP [cytosol] + Phosphate [cytosol] + H+ [cytosol] | several | 3.6.3.23, 3.A.1.5.- | CDD80583.1 or CDD80584.1 | -
Ammonia transport via diffusion | NH3 [extracellular space] <-> NH3 [cytosol] | several | - | CDD79021.1 | -
transport of malonate [extraorganism-cytosol](secondary symport) | Malonate [extracellular space] + Na+ [extracellular space] <-> Malonate [cytosol] + Na+ [cytosol] | several | - | CDD80531.1 and CDD80535.1 | -
potassium irreversible transport via proton symporter | K+ [extracellular space] + H+ [extracellular space] <-> K+ [cytosol] + H+ [cytosol] | several | 2.A.37.-.- | CDD80212.1 or CDD80213.1 | -
phosphate-transporting ATPase | Phosphate [extracellular space] + H2O [cytosol] + ATP [cytosol] -> ADP [cytosol] + 2 Phosphate [cytosol] + H+ [cytosol] | several | 3.6.3.27, 3.A.1.7.-, 7.3.2.1 | CDD80574.1 or CDD80572.1 or CDD80570.1 or CDD80568.1 | -
nonpolar-amino-acid-transporting ATPase | L-Methionine [extracellular space] + H2O [cytosol] + ATP [cytosol] -> L-Methionine [cytosol] + ADP [cytosol] + Phosphate [cytosol] + H+ [cytosol] | several | 3.6.3.22 | CDD78866.1 or (CDD78864.1 and (CDD78547.1 or CDD78862.1 or CDD79475.1)) | -
zinc transport via ABC system | Zn2+ [extracellular space] + H2O [cytosol] + ATP [cytosol] -> Zn2+ [cytosol] + ADP [cytosol] + Phosphate [cytosol] + H+ [cytosol] | several | 3.A.1.15.-, 7.2.2.s | CDD81425.1 or CDD81426.1 | -
spermidine transport via ABC system | Spermidine [extracellular space] + H2O [cytosol] + ATP [cytosol] -> Spermidine [cytosol] + ADP [cytosol] + Phosphate [cytosol] + H+ [cytosol] | several | 3.6.3.31 | CDD80187.1 | -
D-methionine transport via ABC system | D-Methionine [extracellular space] + H2O [cytosol] + ATP [cytosol] -> D-Methionine [cytosol] + ADP [cytosol] + Phosphate [cytosol] + H+ [cytosol] | several | 7.4.2.j | CDD78864.1 and (CDD78547.1 or CDD78862.1 or CDD79475.1) | -
Aspartate-H+ symport | L-Aspartate [extracellular space] + H+ [extracellular space] <-> L-Aspartate [cytosol] + H+ [cytosol] | several | - | CDD81405.1 or CDD80548.1 | -
L-asparate transport via proton symport (3 H) | L-Aspartate [extracellular space] + 3 H+ [extracellular space] <-> L-Aspartate [cytosol] + 3 H+ [cytosol] | several | - | CDD81079.1 | -
L-alanine transport in via proton symport | L-Alanine [extracellular space] + H+ [extracellular space] <-> L-Alanine [cytosol] + H+ [cytosol] | several | - | CDD80522.1 or CDD80251.1 | -
Alanine-Sodium symporter | L-Alanine [extracellular space] + Na+ [extracellular space] <-> L-Alanine [cytosol] + Na+ [cytosol] | several | - | CDD80522.1 or CDD80251.1 | -
putrescine transport via ABC system | H2O [cytosol] + ATP [cytosol] + Putrescine [extracellular space] -> ADP [cytosol] + Phosphate [cytosol] + H+ [cytosol] + Putrescine [cytosol] | several | 3.6.3.31 | CDD80187.1 | -
ATP phosphohydrolase (vitamin B12-importing) | Vitamin B12r [extracellular space] + H2O [cytosol] + ATP [cytosol] -> Vitamin B12r [cytosol] + ADP [cytosol] + Phosphate [cytosol] + H+ [cytosol] | several | 3.6.3.33 | CDD79704.1 | -
D-alanine transport via proton symport | D-Alanine [extracellular space] + H+ [extracellular space] <-> H+ [cytosol] + D-Alanine [cytosol] | several | 2.A.3.1.- | CDD80522.1 or CDD80251.1 | -
iron (II) transport via diffusion (extracellular to periplasm) | Fe2+ [cytosol] <-> Fe2+ [extracellular space] | several | - | CDD78869.1 | -
Inorganic phosphate transporter | Phosphate [cytosol] + H+ [cytosol] -> Phosphate [extracellular space] + H+ [extracellular space] | several | 2.A.20.-.- | CDD79222.1 | -
Proton sodium antiport | H+ [cytosol] + Na+ [extracellular space] <-> H+ [extracellular space] + Na+ [cytosol] | several | - | (CDD80809.1 and (CDD79800.1 or CDD79733.1)) or CDD79800.1 or CDD79733.1 or CDD78926.1 | -
L-methionine S-oxide transport via ABC system | L-Methionine S-oxide [extracellular space] + H2O [cytosol] + ATP [cytosol] -> L-Methionine S-oxide [cytosol] + ADP [cytosol] + Phosphate [cytosol] + H+ [cytosol] | several | - | CDD78864.1 and (CDD78547.1 or CDD78862.1 or CDD79475.1) | -
Mercury (Hg+2) ABC transporter (periplasm) | Hg2+ [cytosol] + H2O [cytosol] + ATP [cytosol] -> Hg2+ [extracellular space] + ADP [cytosol] + Phosphate [cytosol] + H+ [cytosol] | several | - | CDD81363.1 or CDD79088.1 | -
monosaccharide-transporting ATPase | D-Ribose [extracellular space] + H2O [cytosol] + ATP [cytosol] -> ADP [cytosol] + Phosphate [cytosol] + H+ [cytosol] + D-Ribose [cytosol] | several | 3.6.3.17 | CDD81057.1 or CDD81060.1 or CDD81058.1 or CDD81059.1 | -
nonpolar-amino-acid-transporting ATPase | L-Isoleucine [extracellular space] + H2O [cytosol] + ATP [cytosol] -> L-Isoleucine [cytosol] + ADP [cytosol] + Phosphate [cytosol] + H+ [cytosol] | several | 3.6.3.22 | CDD80050.1 or CDD79056.1 or CDD79058.1 or CDD79057.1 or CDD79059.1 | -
Biotin ABC transporter | BIOT [extracellular space] + H2O [cytosol] + ATP [cytosol] -> ADP [cytosol] + Phosphate [cytosol] + H+ [cytosol] + BIOT [cytosol] | several | - | CDD80543.1 or CDD78639.1 or CDD79710.1 | -
Vitamin ABC transport | Vitamin B12 [extracellular space] + H2O [cytosol] + ATP [cytosol] -> Vitamin B12 [cytosol] + ADP [cytosol] + Phosphate [cytosol] + H+ [cytosol] | several | - | CDD79704.1 or CDD81252.1 or CDD79891.1 | -
choline transport via proton symport (periplasm) | Choline [extracellular space] + H+ [extracellular space] <-> H+ [cytosol] + Choline [cytosol] | several | - | CDD80156.1 | -
Uracil permease | Uracil [extracellular space] + H+ [extracellular space] <-> H+ [cytosol] + Uracil [cytosol] | several | 2.A.40.-.- | CDD80603.1 or CDD80603.1 | -
ATP phosphohydrolase (polar-amino-acid-importing) | L-Glutamine [extracellular space] + H2O [cytosol] + ATP [cytosol] -> ADP [cytosol] + Phosphate [cytosol] + L-Glutamine [cytosol] + H+ [cytosol] | several | 3.6.3.21, 7.4.2.1 | CDD81321.1 or CDD79675.1 or CDD81399.1 or CDD80983.1 | -
nonpolar-amino-acid-transporting ATPase | L-Valine [extracellular space] + H2O [cytosol] + ATP [cytosol] -> L-Valine [cytosol] + ADP [cytosol] + Phosphate [cytosol] + H+ [cytosol] | several | 3.6.3.22 | CDD80050.1 or CDD79056.1 or CDD79058.1 or CDD79057.1 or CDD79059.1 | -
Maltose permease MAL31 | L-Malate [extracellular space] + H+ [extracellular space] <-> H+ [cytosol] + L-Malate [cytosol] | several | 2.A.56.-.- | CDD81079.1 | -
L-lysine transport out via proton antiport reversible | L-Lysine [cytosol] + H+ [extracellular space] <-> L-Lysine [extracellular space] + H+ [cytosol] | several | - | CDD80506.1 | -
Adenosylcobalamin transport via ABC system (periplasm) | Calomide [extracellular space] + H2O [cytosol] + ATP [cytosol] -> ADP [cytosol] + Phosphate [cytosol] + H+ [cytosol] + Calomide [cytosol] | several | 3.6.3.33 | CDD79704.1 or CDD81252.1 or CDD79891.1 | -
D-alanyl-D-alanine (DalaDala) transport via ABC system (periplasm) | Ala-Ala [extracellular space] + H2O [cytosol] + ATP [cytosol] -> ADP [cytosol] + Phosphate [cytosol] + H+ [cytosol] + Ala-Ala [cytosol] | several | 3.6.3.23 | CDD80583.1 or CDD80584.1 | -
Chloride/proton antiport | 2 Cl- [extracellular space] + H+ [cytosol] <-> 2 Cl- [cytosol] + H+ [extracellular space] | several | - | CDD81396.1 | -
TRANS-RXN-213.ce | Oxalate [extracellular space] + Formate [cytosol] <-> Formate [extracellular space] + Oxalate [cytosol] | several | - | CDD81014.1 | -
H2Ot5 | H2O [cytosol] -> H2O [extracellular space] | several | - | - | -
Mg2+-importing ATPase | Mg [extracellular space] + H2O [cytosol] + ATP [cytosol] -> Mg [cytosol] + ADP [cytosol] + Phosphate [cytosol] + H+ [cytosol] | several | 3.6.3.2, 7.2.2.m | - | -
ATP phosphohydrolase (ferric-ion-transporting) | fe3 [extracellular space] + H2O [cytosol] + ATP [cytosol] -> fe3 [cytosol] + ADP [cytosol] + Phosphate [cytosol] + H+ [cytosol] | several | 3.6.3.30, 7.2.2.e | - | -
O2 transport via diffusion | O2 [extracellular space] <-> O2 [cytosol] | several | - | - | -
CO2 transporter via diffusion | CO2 [extracellular space] <-> CO2 [cytosol] | several | - | - | -
Glycogen transport via proton symport | H+ [extracellular space] + Glycogen [extracellular space] -> Glycogen [cytosol] + H+ [cytosol] | several | - | - | -
calcium transport in/out via proton antiporter | Ca2+ [extracellular space] + H+ [cytosol] -> Ca2+ [cytosol] + H+ [extracellular space] | several | 2.A.19.-.- | - | -
Trimetaphosphate transport in via proton symport | H+ [extracellular space] + Thiamine phosphate [extracellular space] -> H+ [cytosol] + Thiamine phosphate [cytosol] | several | - | - | -
NMN permease (periplasm) | Nicotinamide ribonucleotide [extracellular space] -> Nicotinamide ribonucleotide [cytosol] | several | - | - | -
Dephospho-CoA transporter | 2 H+ [extracellular space] + Dephospho-CoA [extracellular space] -> 2 H+ [cytosol] + Dephospho-CoA [cytosol] | several | - | - | -
Heme transport via ABC system | H2O [cytosol] + ATP [cytosol] + Heme [extracellular space] -> ADP [cytosol] + Phosphate [cytosol] + Heme [cytosol] + H+ [cytosol] | several | - | - | -
cobalt (Co+2) transport via diffusion (extracellular to periplasm) | Co2+ [extracellular space] -> Co2+ [cytosol] | several | - | - | -
ABC-type manganese permease complex | H2O [cytosol] + ATP [cytosol] + Mn2+ [extracellular space] -> ADP [cytosol] + Phosphate [cytosol] + Mn2+ [cytosol] + H+ [cytosol] | several | 3.6.3.35, 3.A.1.15.-, 7.2.2.c | - | -
folate transport via proton simport | H+ [extracellular space] + Folate [extracellular space] -> H+ [cytosol] + Folate [cytosol] | several | - | - | -
1,2 diacylglycerol transport via flipping (periplasm to cytoplasm, n-C18:0) | 1,2-Diacyl-sn-glycerol dioctadecanoyl [extracellular space] -> 1,2-Diacyl-sn-glycerol dioctadecanoyl [cytosol] | several | - | - | -
magnesium (Mg+2) transport in/out via proton antiport (periplasm) | 2 H+ [cytosol] + Mg [extracellular space] -> 2 H+ [extracellular space] + Mg [cytosol] | several | - | - | -
Copper transport via ABC system | Cu2+ [extracellular space] + H2O [cytosol] + ATP [cytosol] -> Cu2+ [cytosol] + ADP [cytosol] + Phosphate [cytosol] + H+ [cytosol] | several | - | CDD81363.1 or CDD79088.1 | -
Copper-transporting ATPase | H2O [cytosol] + ATP [cytosol] + Cu2+ [cytosol] -> ADP [cytosol] + Phosphate [cytosol] + Cu2+ [extracellular space] + H+ [cytosol] | several | 3.6.3.-, 3.6.3.4, 3.A.3.-.- | CDD81363.1 or CDD79088.1 | -